# Cardiolipin Biosynthesis CL(i-12:0/i-24:0/a-21:0/a-13:0) (SMP0054688, PW055596)

Organism: Homo sapiens
Category: Disease

## Summary
Cardiolipin (CL) is an important component of the inner mitochondrial membrane where it constitutes about 20% of the total lipid composition. It is essential for the optimal function of numerous enzymes that are involved in mitochondrial energy metabolism. (Wikipedia) Cardiolipin biosynthesis occurs mainly in the mitochondria, but there also exists an alternative synthesis route for CDP-diacylglycerol that takes place in the endoplasmic reticulum. This second route may supplement this pathway. All membrane-localized enzymes are coloured dark green in the image. First, dihydroxyacetone phosphate (or glycerone phosphate) from glycolysis is used by the cytosolic enzyme glycerol-3-phosphate dehydrogenase [NAD(+)] to synthesize sn-glycerol 3-phosphate. Second, the mitochondrial outer membrane enzyme glycerol-3-phosphate acyltransferase esterifies an acyl-group to the sn-1 position of sn-glycerol 3-phosphate to form 1-acyl-sn-glycerol 3-phosphate (lysophosphatidic acid or LPA). Third, the enzyme 1-acyl-sn-glycerol-3-phosphate acyltransferase converts LPA into phosphatidic acid (PA or 1,2-diacyl-sn-glycerol 3-phosphate) by esterifying an acyl-group to the sn-2 position of the glycerol backbone. PA is then transferred to the inner mitochondrial membrane to continue cardiolipin synthesis. Fourth, magnesium-dependent phosphatidate cytidylyltransferase catalyzes the conversion of PA into CDP-diacylglycerol. Fifth, CDP-diacylglycerol--glycerol-3-phosphate 3-phosphatidyltransferase synthesizes phosphatidylglycerophosphate (PGP). Sixth, phosphatidylglycerophosphatase and protein-tyrosine phosphatase dephosphorylates PGP to form phosphatidylglycerol (PG). Last, cardiolipin synthase catalyzes the synthesis of cardiolipin by transferring a phosphatidyl group from a second CDP-diacylglycerol to PG. It requires a divalent metal cation cofactor. Newly synthesized cardiolipins undergo remodeling, a process carried out by the enzyme tafazzin. A mutated tafazzin gene disrupts this post-synthetic remodeling and causes Barth syndrome (BTHS), an X-linked human disease (PMID: 16973164). BTHS patients seem to lack acyl specificity and consequently, many potential cardiolipin species can exist (PMID: 16226238).

## Proteins
Phosphatidate cytidylyltransferase 2 (CDS2, O95674); Cardiolipin synthase (CRLS1, Q9UJA2); CDP-diacylglycerol--glycerol-3-phosphate 3-phosphatidyltransferase, mitochondrial (PGS1, Q32NB8); Glycerol-3-phosphate acyltransferase 1, mitochondrial (GPAM, Q9HCL2); Glycerol-3-phosphate dehydrogenase [NAD(+)], cytoplasmic (GPD1, P21695); Phosphatidylglycerophosphatase and protein-tyrosine phosphatase 1 (PTPMT1, Q8WUK0); 1-acyl-sn-glycerol-3-phosphate acyltransferase epsilon (AGPAT5, Q9NUQ2)

## Metabolites
CDP-DG(a-21:0/a-13:0); CDP-DG(i-12:0/i-24:0); CL(i-12:0/i-24:0/a-21:0/a-13:0); Coenzyme A; Cytidine monophosphate; Cytidine triphosphate; Dihydroxyacetone phosphate; Glycerol 3-phosphate; Hydrogen Ion; Isododecanoyl-CoA; Isotetracosanoyl-CoA; LPA(i-12:0/0:0); NAD; NADH; PA(i-12:0/i-24:0); PG(i-12:0/i-24:0); PGP(i-12:0/i-24:0); Phosphate; Pyrophosphate; Water

## Reactions and transport
1. NADH + Dihydroxyacetone phosphate + Hydrogen Ion => NAD + Glycerol 3-phosphate; catalysed by Glycerol-3-phosphate dehydrogenase [NAD(+)], cytoplasmic (GPD1)
2. Isododecanoyl-CoA + Glycerol 3-phosphate => Coenzyme A + LPA(i-12:0/0:0); catalysed by Glycerol-3-phosphate acyltransferase 1, mitochondrial (GPAM)
3. LPA(i-12:0/0:0) + Isotetracosanoyl-CoA => Coenzyme A + PA(i-12:0/i-24:0); catalysed by 1-acyl-sn-glycerol-3-phosphate acyltransferase epsilon (AGPAT5)
4. PA(i-12:0/i-24:0) + Cytidine triphosphate => CDP-DG(i-12:0/i-24:0) + Pyrophosphate; catalysed by Phosphatidate cytidylyltransferase 2 (CDS2); EC 2.7.7.41
5. CDP-DG(i-12:0/i-24:0) + Glycerol 3-phosphate => Cytidine monophosphate + PGP(i-12:0/i-24:0); catalysed by CDP-diacylglycerol--glycerol-3-phosphate 3-phosphatidyltransferase, mitochondrial (PGS1); EC 2.7.8.5
6. Water + PGP(i-12:0/i-24:0) => PG(i-12:0/i-24:0) + Phosphate; catalysed by Phosphatidylglycerophosphatase and protein-tyrosine phosphatase 1 (PTPMT1)
7. PG(i-12:0/i-24:0) + CDP-DG(a-21:0/a-13:0) => Cytidine monophosphate + CL(i-12:0/i-24:0/a-21:0/a-13:0); catalysed by Cardiolipin synthase (CRLS1)

## Linked pathways
Glycolysis via Dihydroxyacetone phosphate

## References
PMID 16678169, PMID 21173190, PMID 22409430, PMID 18238778, PMID 16460752, PMID 24549054, PMID 7772607, PMID 14702039, PMID 17974005